EMBL GEMs Bartonella quintana str Toulouse, a genome-scale metabolic model of Bartonella quintana str Toulouse: subsystems with one or two reactions
The model file names no subsystems; reactions are grouped by the subsystem or pathway that their identifiers have in BiGG, VMH, KEGG or MetaCyc, so a group may be only a fragment of its pathway.

- 5-amino-1-(5-phospho-D-ribosyl)imidazole + H2O => 4-Amino-5-hydroxymethyl-2-methylpyrimidine + Glycolaldehyde + 0.5 O2 + Phosphate in the cytosol. 4 amino 5 hydroxymethyl 2 methylpyrimidine synthetase, encoded by WP_011179199.1.
Subsystem: Coenzymes and prosthetic groups

- 5-amino-1-(5-phospho-D-ribosyl)imidazole + ATP + CO2 + H2O => 5-amino-1-(5-phospho-D-ribosyl)imidazole-4-carboxylate + ADP + 2 H+ + Phosphate in the cytosol. Phosphoribosylaminoimidazole carboxylase  ATP dependent, encoded by WP_011179776.1 and WP_011179777.1.
Subsystem: Purine metabolism (De novo)

- Nicotinamide adenine dinucleotide + Dihydrolipoamide => H+ + Nicotinamide adenine dinucleotide - reduced + Lipoamide in the cytosol. Pyruvate dehydrogenase (dihydrolipoamide dehydrogenase) reversible (EC 1.8.1.4), encoded by WP_011179952.1.
- 2-Oxoglutarate + H+ + Lipoamide <=> CO2 + S Succinyldihydrolipoamide in the cytosol. Oxoglutarate dehydrogenase (lipoamide) (EC 1.2.4.2), encoded by WP_011179954.1.
Subsystem: TCA cycle

- ATP + Coenzyme A + 4 H+ + Benzoate => AMP + Diphosphate + Benzoyl-CoA in the cytosol. Benzoate CoA ligase (EC 6.2.1.25), no gene assigned.
- Coenzyme A + 4 H+ + O-Succinylbenzoyl-CoA <=> Succinyl-CoA + Benzoyl-CoA in the cytosol. Benzoylsuccinyl-CoA thiolase, no gene assigned.
Subsystem: Aromatic Compound degradation

- Phosphate + Cellobiose <=> D-Glucose 1-phosphate + D-Glucose in the cytosol. Cellobiose phosphorylase (EC 2.4.1.20), encoded by WP_011178919.1.
Subsystem: Cellulose Metabolism

- CTP + H+ + H2O => Ammonium + UTP in the cytosol. DCTP deaminase (EC 3.5.4.13), encoded by WP_011179070.1.
Subsystem: Pyrimidine metabolism

- ATP + Deoxyguanosine => ADP + DGMP + H+ in the cytosol. Deoxyguanosine kinase (EC 2.7.1.113, 2.7.1.145, 2.7.1.74), no gene assigned.
Subsystem: Purine metabolism

- GTP + 3 H2O => Formate + 2 H+ + Diphosphate + 2 5 Diamino 6 hydroxy 4 5 phosphoribosylamino pyrimidine in the cytosol. GTP cyclohydrolase II, encoded by WP_011179146.1.
- H+ + H2O + 2 5 Diamino 6 hydroxy 4 5 phosphoribosylamino pyrimidine => 5-Amino-6-(5'-phosphoribosylamino)uracil + Ammonium in the cytosol. Diaminohydroxyphosphoribosylaminopyrimidine deaminase, encoded by WP_034449233.1.
Subsystem: Riboflavin metabolism

- 3 H+ + Malonyl-CoA + 2 Nicotinamide adenine dinucleotide phosphate - reduced + Octadecanoate (n-C18:0) => CO2 + Coenzyme A + H2O + 2 Nicotinamide adenine dinucleotide phosphate + Arachidic acid in the cytosol. FAS200, no gene assigned.
Subsystem: Fatty Acid Metabolism

- 3 H+ + Malonyl-[acyl-carrier protein] + 2 Nicotinamide adenine dinucleotide phosphate - reduced + Octadecanoyl-ACP (n-C18:0ACP) => Acyl carrier protein + CO2 + H2O + 2 Nicotinamide adenine dinucleotide phosphate + Eicosanoyl-ACP (n-C20:0) in the cytosol. Fatty acid biosynthesis (n-C20:0), no gene assigned.
Subsystem: Fatty acid synthesis

- O2 + Ethanesulfonate + Flavin mononucleotide reduced => Acetaldehyde + FMN + H+ + H2O + Sulfite in the cytosol. FMN dependent monooxygenase  ethanesulfonate, no gene assigned.
Subsystem: Phosphate and sulfur

- 2 Fe3+ [extracellular space] + Ubiquinol [cytosol] => 2 Fe2+ [extracellular space] + 2 H+ [extracellular space] + Ubiquinone [cytosol]. Quinon:iron(III) oxidoreductase, no gene assigned.
Subsystem: Energy Metabolism

- FMN + H+ + Nicotinamide adenine dinucleotide phosphate - reduced => Nicotinamide adenine dinucleotide phosphate + Flavin mononucleotide reduced in the cytosol. FMN reductase  NADPH dependent, encoded by WP_011179454.1.
- 2 H+ [cytosol] + Nitrate [cytosol] + Menaquinol 7 [cytosol] => H2O [cytosol] + Nitrite [cytosol] + 2 H+ [extracellular space] + Menaquinone 7 [cytosol]. Nitrate reductase, no gene assigned.
Subsystem: Membrane bioenergetics

- Glycine + H+ + Lipoylprotein => CO2 + S Aminomethyldihydrolipoylprotein in the cytosol. Glycine-cleavage complex (EC 1.4.4.2), encoded by WP_011179696.1.
Subsystem: Glycine, serine and threonine metabolism

- 5,6,7,8-Tetrahydrofolate + S Aminomethyldihydrolipoylprotein => 5,10-Methylenetetrahydrofolate + Ammonium + Dihydrolipolprotein in the cytosol. Glycine cleavage complex (EC 2.1.2.10), no gene assigned.
Subsystem: One carbon pool by folate

- CO2 + 5,10-Methylenetetrahydrofolate + Nicotinamide adenine dinucleotide - reduced + Ammonium => Glycine + Nicotinamide adenine dinucleotide + 5,6,7,8-Tetrahydrofolate in the cytosol. GLYCL 2 (EC 2.1.2.10), encoded by WP_011179698.1.
- 3 Menaquinol 8 [cytosol] + 2 H+ [periplasm] + Nitrite [periplasm] => 3 Menaquinone 8 [cytosol] + 2 H2O [periplasm] + Ammonium [periplasm]. Nitrite Reductase (Menaquinole-8, periplasm), no gene assigned.
Subsystem: Nitrogen metabolism

- H2O + (R)-S-Lactoylglutathione => Reduced glutathione + H+ + D-Lactate in the cytosol. Hydroxyacylglutathione hydrolase (EC 3.1.2.6), encoded by WP_011179134.1 or WP_011179964.1.
- Dihydroxyacetone phosphate => Methylglyoxal + Phosphate in the cytosol. Methylglyoxal synthase (EC 4.2.3.3), spontaneous (no gene).
Subsystem: Methylglyoxal Metabolism

- (R)-S-Lactoylglutathione <=> Reduced glutathione + Methylglyoxal in the cytosol. Glyoxalase I; Ni-dependent (EC 4.4.1.5), no gene assigned.
Subsystem: Calvin cycle/Pentose phosphate pathway

- Reduced glutathione + H2O => Cys-Gly + L-Glutamate in the cytosol. Glutathione hydralase (periplasmic) (EC 3.4.19, 3.4.19.13), no gene assigned.
Subsystem: Glutathione metabolism

- CO2 + H2O <=> H+ + Bicarbonate in the cytosol. HCO3 equilibration reaction (EC 4.2.1.1), spontaneous (no gene).
Subsystem: Butanoate metabolism

- Myo-Inositol + Nicotinamide adenine dinucleotide => H+ + Nicotinamide adenine dinucleotide - reduced + 2-Inosose in the cytosol. Inositol 2-dehydrogenase (EC 1.1.1.18), encoded by WP_011179656.1.
- ATP + Phosphate + Pyruvate => AMP + H+ + Phosphoenolpyruvate + Diphosphate in the cytosol. Pyruvate,phosphate dikinase. (EC 2.7.9.1), encoded by WP_011179166.1.
Subsystem: Central Metabolism

- H2O + 4-Imidazolone-5-propanoate => N-Formimidoyl-L-glutamate in the cytosol. Imidazolonepropionase (EC 3.5.2, 3.5.2.7), no gene assigned.
Subsystem: Amino acids and related molecules

- Potassium [cytosol] + H+ [extracellular space] => H+ [cytosol] + Potassium [extracellular space]. Potassium transport out via proton antiport, encoded by mnhG [WP_011179943_1] or WP_011179944.1 or WP_011179946.1 or WP_011179948.1.
- Nitrite [cytosol] => Nitrite [extracellular space]. Nitrite transport, extracellular, no gene assigned.
Subsystem: Channel-type facilitator

- 2-C-methyl-D-erythritol 2,4-cyclodiphosphate + H+ => 1-hydroxy-2-methyl-2-(E)-butenyl 4-diphosphate + H2O in the cytosol. 2C-methyl-D-erythritol 2,4 cyclodiphosphate dehydratase, encoded by WP_011179847.1.
Subsystem: Polyprenyl Metabolism

- 2-C-methyl-D-erythritol 2,4-cyclodiphosphate + Nicotinamide adenine dinucleotide phosphate - reduced => 1-hydroxy-2-methyl-2-(E)-butenyl 4-diphosphate + H2O + Nicotinamide adenine dinucleotide phosphate in the cytosol. 2C-methyl-D-erythritol 2,4 cyclodiphosphate dehydratase, encoded by WP_011179847.1.
Subsystem: Terpenoid backbone biosynthesis

- D-Glucose 6-phosphate => 1D-myo-Inositol 1-phosphate in the cytosol. Myo Inositol 1 phosphate synthase (EC 5.5.1.4), no gene assigned.
Subsystem: Inositol phosphate metabolism

- Coenzyme A + Malonate semialdehyde + Nicotinamide adenine dinucleotide => Acetyl-CoA + CO2 + Nicotinamide adenine dinucleotide - reduced in the cytosol. Methylmalonate-semialdehyde dehydrogenase (malonic semialdehyde) (EC 1.2.1.27), no gene assigned.
Subsystem: Inositol Metabolism

- H+ + 5,10-Methylenetetrahydrofolate + 2 Nicotinamide adenine dinucleotide - reduced + Ferredoxin (oxidized form 4:2) <=> 5-Methyltetrahydrofolate + 2 Nicotinamide adenine dinucleotide + Ferredoxin (reduced form 4:2) in the cytosol. 5,10-methylenetetrahydrofolate reductase (Ferredoxin) Electron bifurcating, no gene assigned.
Subsystem: Wood Ljungadhl Pathway

- ATP + H2O => ADP + H+ + Phosphate in the cytosol. Nucleoside-triphosphatase (ATP) (EC 3.6.4.9), encoded by WP_011178894.1 or WP_011179809.1.
- ATP + H2O => ADP + H+ + Phosphate in the cytosol. ATP maintenance requirement (EC 3.6.1.15, 3.6.1.3, 3.6.1.5), spontaneous (no gene).
Subsystem: Biomass and maintenance functions

- ATP + Bicarbonate + Propanoyl-CoA => ADP + H+ + (S)-Methylmalonyl-CoA + Phosphate in the cytosol. Propionyl-CoA carboxylase (EC 6.4.1.3), no gene assigned.
Subsystem: Propanoate metabolism

- ATP + Diphosphate => ADP + Inorganic triphosphate in the cytosol. Polyphosphate kinase, encoded by WP_011179494.1.
Subsystem: Respiration

- ATP + N2-Formyl-N1-(5-phospho-D-ribosyl)glycinamide + L-Glutamine + H2O => ADP + 2-(Formamido)-N1-(5-phospho-D-ribosyl)acetamidine + L-Glutamate + 2 H+ + Phosphate in the cytosol. Phosphoribosylformylglycinamidine synthase (EC 6.3.5.3), encoded by WP_011179484.1 and WP_011179485.1 and WP_011179486.1.
Subsystem: Nucleotides and nucleic acids

- 8 H+ + Sulfite + 6 Reduced ferredoxin => 3 H2O + Hydrogen sulfide + 6 Oxidized ferredoxin in the cytosol. Ferredoxin-sulfite reductase (EC 1.8.7.1), no gene assigned.
Subsystem: Sulfur Cysteine and methionine metabolism

- Hydrogen peroxide + Reduced thioredoxin => 2 H2O + Oxidized thioredoxin in the cytosol. Hydrogen peroxide reductase (thioredoxin) (EC 1.11.1.16), encoded by WP_011178860.1 and WP_034449261.1.
Subsystem: Cofactor and Prosthetic Group Metabolism

- L-Allo-threonine => Acetaldehyde + Glycine in the cytosol. L-allo-Threonine Aldolase (EC 4.1.2.5), encoded by WP_011179308.1.
- L-Threonine => Acetaldehyde + Glycine in the cytosol. Threonine aldolase (EC 4.1.2.5), encoded by WP_011179308.1.
Subsystem: Glycine, serine, alanine, and threonine metabolism

- ATP [cytosol] + H2O [cytosol] + L-Threonine [extracellular space] => ADP [cytosol] + H+ [cytosol] + Phosphate [cytosol] + L-Threonine [cytosol]. L-threonine transport via ABC system, encoded by WP_011179383.1 and WP_011179385.1 and WP_011179386.1 and WP_011179387.1 and WP_034449939.1.
Subsystem: ATP-driven transport